One subsystem of AGORA2 Proteus mirabilis WGLW4, a genome-scale metabolic model of Proteus mirabilis WGLW4, version 2.01: 8 reactions and 16 genes.
Reactions are grouped by the subsystem they have in other AGORA2 strains.

- Acetyl-CoA + L-glutamate → N-acetyl-L-glutamate(2-) + CoA + H+ in the cytoplasm. N-acetylglutamate synthase (EC 2.3.1.1), encoded by 1125693.3.2139_1.peg or 1125693.3.807_1.peg.
- N(2)-acetyl-L-ornithine + H2O ⇌ Acetate + Ornithine in the cytoplasm. Acetylornithine deacetylase, reversible (EC 3.5.1.14, 3.5.1.16), encoded by 1125693.3.463_8.peg.
- L-citrulline + H2O + 2 H+ ⇌ CO2 + Ammonium + Ornithine in the cytoplasm. L Citrulline N5 carbamoyldihydrolase, encoded by WP_004244182.1 or HMPREF1310_RS08980 or HMPREF1310_RS05045.
- L-arginine + Glycine ⇌ guanidinoacetic acid + Ornithine in the cytoplasm. Glycine Amidinotransferase, Cytosolic (EC 2.1.4.1), encoded by HMPREF1310_RS15780 or WP_004245217.1 or HMPREF1310_RS03140.
- Carbamoyl phosphate + Ornithine ⇌ L-citrulline + H+ + phosphate in the cytoplasm. ornithine carbamoyltransferase (EC 2.1.3.3), encoded by 1125693.3.3390_21.peg.
- H+ + Ornithine → CO2 + Putrescine in the cytoplasm. Ornithine Decarboxylase (EC 4.1.1.17), encoded by HMPREF1310_RS14200 or HMPREF1310_RS14315 or WP_004247386.1 or HMPREF1310_RS14695 or HMPREF1310_RS13755.
- 2-acetamido-5-oxopentanoate + NADP+ + phosphate ⇌ N-acetyl-L-gamma-glutamyl phosphate(3-) + H+ + NADPH in the cytoplasm. N-acetyl-g-glutamyl-phosphate reductase (EC 1.2.1.38), encoded by 1125693.3.58_5.peg.
- L-Glutamate 5-semialdehyde → 1-Pyrroline-5-carboxylate + H2O + H+ in the cytoplasm. L-Glutamate 5-Semialdehyde Dehydratase (Spontaneous), no gene assigned.

Subsystem: Urea cycle